One subsystem of BiGG (Jingyi-Cai/OptME), a genome-scale metabolic model of an organism or community that the file does not name: 2863 reactions (part 11 of 15).
The model file names no subsystems; reactions are grouped by the subsystem or pathway that their identifiers have in BiGG, VMH, KEGG or MetaCyc, so a group may be only a fragment of its pathway.

- ATP [cytosol] + H2O [cytosol] + Sm (D18:1/16:1), Sphingomyelin [cytosol] → ADP [cytosol] + H+ [cytosol] + Phosphate [cytosol] + Sm (D18:1/16:1), Sphingomyelin [extracellular space]. Transport of Sphingomyelin (D18:1/16:1), Active Transport, no gene assigned.
- ATP [cytosol] + H2O [cytosol] + Sm (D18:1/18:1), Sphingomyelin [cytosol] → ADP [cytosol] + H+ [cytosol] + Phosphate [cytosol] + Sm (D18:1/18:1), Sphingomyelin [extracellular space]. Transport of Sphingomyelin (D18:1/18:1), Active, no gene assigned.
- ATP [cytosol] + H2O [cytosol] + Sm (D18:1/20:0), Sphingomyelin [cytosol] → ADP [cytosol] + H+ [cytosol] + Phosphate [cytosol] + Sm (D18:1/20:0), Sphingomyelin [extracellular space]. Transport of Sphingomyelin (D18:1/20:0), Active, no gene assigned.
- ATP [cytosol] + H2O [cytosol] + Sm (D18:1/22:0), Sphingomyelin [cytosol] → ADP [cytosol] + H+ [cytosol] + Phosphate [cytosol] + Sm (D18:1/22:0), Sphingomyelin [extracellular space]. Transport of Sphingomyelin (D18:1/22:0), Active Transport, no gene assigned.
- ATP [cytosol] + H2O [cytosol] + Sm (D18:1/23:0), Sphingomyelin [cytosol] → ADP [cytosol] + H+ [cytosol] + Phosphate [cytosol] + Sm (D18:1/23:0), Sphingomyelin [extracellular space]. Transport of Sphingomyelin (D18:1/23:0), Active, no gene assigned.
- ATP [cytosol] + H2O [cytosol] + 7Z,10Z-Hexadecadienoic Acid [cytosol] → ADP [cytosol] + H+ [cytosol] + Phosphate [cytosol] + 7Z,10Z-Hexadecadienoic Acid [extracellular space]. Transport of 7Z, 10Z-Hexadecadienoic Acid into Extracellular Space, no gene assigned.
- ATP [cytosol] + H2O [cytosol] + Trans-Delta-2-Heptadecanoic Acid [cytosol] → ADP [cytosol] + H+ [cytosol] + Trans-Delta-2-Heptadecanoic Acid [extracellular space] + Phosphate [cytosol]. Transport of Trans-Delta-2-Heptadecanoic Acid, Extracellular, no gene assigned.
- Agmatine [cytosol] ⇌ Agmatine [extracellular space]. Transport of Agmatinium into Extracellular Space, no gene assigned.
- ATP [cytosol] + 16alpha-hydroxydehydroepiandrosterone [cytosol] + H2O [cytosol] → ADP [cytosol] + 16alpha-hydroxydehydroepiandrosterone [extracellular space] + H+ [cytosol] + Phosphate [cytosol]. Transport of 16Alpha-Hydroxydehydroepiandrosterone, Extracellular, no gene assigned.
- 3alpha-Hydroxy-5beta-androstan-17-one [cytosol] + ATP [cytosol] + H2O [cytosol] → ADP [cytosol] + 3alpha-Hydroxy-5beta-androstan-17-one [extracellular space] + H+ [cytosol] + Phosphate [cytosol]. Transport of 3Alpha-Hydroxy-5Beta-Androstan-17-One, Extracellular, no gene assigned.
- 3alpha-Hydroxy-5beta-androstan-17-one [cytosol] ⇌ 3alpha-Hydroxy-5beta-androstan-17-one [extracellular space]. HMR 9178, no gene assigned.
- 5alpha-androstane-3alpha,17beta-diol [cytosol] + ATP [cytosol] + H2O [cytosol] → 5alpha-androstane-3alpha,17beta-diol [extracellular space] + ADP [cytosol] + H+ [cytosol] + Phosphate [cytosol]. Transport of 5Alpha-Androstane-3Alpha, 17Beta-Diol, Extracellular, no gene assigned.
- 2-Methoxyestrone [cytosol] + ATP [cytosol] + H2O [cytosol] → 2-Methoxyestrone [extracellular space] + ADP [cytosol] + H+ [cytosol] + Phosphate [cytosol]. Transport of 2-Methoxyestrone, Extracellular, no gene assigned.
- 11docrtsl c [cytosol] + ATP [cytosol] + H2O [cytosol] → 11docrtsl c [extracellular space] + ADP [cytosol] + H+ [cytosol] + Phosphate [cytosol]. Transport of 11-Deoxycortisol, Extracellular, no gene assigned.
- 11-Deoxycorticosterone [cytosol] + ATP [cytosol] + H2O [cytosol] → 11-Deoxycorticosterone [extracellular space] + ADP [cytosol] + H+ [cytosol] + Phosphate [cytosol]. Transport of 11-Deoxycorticosterone, Extracellular, no gene assigned.
- ATP [cytosol] + H2O [cytosol] + Prgnlone c [cytosol] → ADP [cytosol] + H+ [cytosol] + Phosphate [cytosol] + Prgnlone c [extracellular space]. Transport of Pregnenolone, Extracellular, no gene assigned.
- 17alpha-Hydroxypregnenolone [cytosol] + ATP [cytosol] + H2O [cytosol] → 17alpha-Hydroxypregnenolone [extracellular space] + ADP [cytosol] + H+ [cytosol] + Phosphate [cytosol]. Transport of 17Alpha-Hydroxypregnenolone, Extracellular, no gene assigned.
- ATP [cytosol] + H2O [cytosol] + Pregnenolone sulfate [cytosol] → ADP [cytosol] + H+ [cytosol] + Phosphate [cytosol] + Pregnenolone sulfate [extracellular space]. Transport of Pregnenolone Sulfate, Extracellular, no gene assigned.
- 17Alpha-Hydroxypregnenolone Sulfate [cytosol] + ATP [cytosol] + H2O [cytosol] → 17Alpha-Hydroxypregnenolone Sulfate [extracellular space] + ADP [cytosol] + H+ [cytosol] + Phosphate [cytosol]. Transport of 17Alpha-Hydroxypregnenolone Sulfate, Extracellular, no gene assigned.
- 2-Hydroxyphenylacetate [cytosol] + H+ [cytosol] ⇌ 2-Hydroxyphenylacetate [extracellular space] + H+ [extracellular space]. 2-Hydroxyphenylacetate Proton Symport, Cytosol, no gene assigned.
- N8-Acetylspermidine [cytosol] ⇌ N8-Acetylspermidine [extracellular space]. N (8)-Acetylspermidinium Transport, Cytosol, no gene assigned.
- N-Methylhistamine [cytosol] ⇌ N-Methylhistamine [extracellular space]. Facilitated Diffusion Through Uniport Oct1 into Extracellular Space, no gene assigned.
- 2-Oxobutanoate [extracellular space] + H+ [extracellular space] ⇌ 2-Oxobutanoate [cytosol] + H+ [cytosol]. Transport by Monocarboxylate Transporter-2 into Extracellular Space, no gene assigned.
- H+ [cytosol] + Tryptamine cytosol [cytosol] ⇌ H+ [extracellular space] + Tryptamine cytosol [extracellular space]. Tryptaminium Transport, Cytosol, no gene assigned.
- 5,15-DiHETE [cytosol] + ATP [cytosol] + H2O [cytosol] → 5,15-DiHETE [extracellular space] + ADP [cytosol] + H+ [cytosol] + Phosphate [cytosol]. Transport (ATP-Dependent) into Extracellular Space, no gene assigned.
- 15-deoxy-prostaglandin J2 [cytosol] + ATP [cytosol] + H2O [cytosol] → 15-deoxy-prostaglandin J2 [extracellular space] + ADP [cytosol] + H+ [cytosol] + Phosphate [cytosol]. Transport (ATP-Dependent) into Extracellular Space, no gene assigned.
- 7,8-Dihydrobiopterin [extracellular space] ⇌ 7,8-Dihydrobiopterin [cytosol]. Transport by Ent1/Ent2 into Extracellular Space, no gene assigned.
- Tyramine [cytosol] ⇌ Tyramine [extracellular space]. Tyraminium Transport, Cytosol, no gene assigned.
- H+ [cytosol] + Tyramine [cytosol] ⇌ H+ [extracellular space] + Tyramine [extracellular space]. Tyraminium Proton Symport, Cytosol, no gene assigned.
- 1 3 Diaminopropane [cytosol] ⇌ 1 3 Diaminopropane [extracellular space]. Facilitated Diffusion Through Uniport Octs Transporters into Extracellular Space, no gene assigned.
- 3-4-Dihydroxyphenylacetate [cytosol] ⇌ 3-4-Dihydroxyphenylacetate [extracellular space]. (3, 4-Dihydroxyphenyl)Acetate (Dopac) Transport, Cytosol, no gene assigned.
- 3,4-Dihydroxymandelate [cytosol] ⇌ 3,4-Dihydroxymandelate [extracellular space]. 3, 4-Dihydroxymandelate Transport, Cytosol, no gene assigned.
- N-acetyl-L-cysteine [cytosol] ⇌ N-acetyl-L-cysteine [extracellular space]. Transport of N-Acetyl-L-Cysteine into Extracellular Space, no gene assigned.
- 12 hydroxy arachidonic acid [cytosol] + ATP [cytosol] + H2O [cytosol] → 12 hydroxy arachidonic acid [extracellular space] + ADP [cytosol] + H+ [cytosol] + Phosphate [cytosol]. Transport of 12 Hydroxy Arachidonic Acid, Extracellular Space, Active Transport, no gene assigned.
- Squalene [cytosol] → Squalene [extracellular space]. Transport of Squalene, Extracellular Space, within Chylomicron, no gene assigned.
- 24-Hydroxycholesterol [cytosol] → 24-Hydroxycholesterol [extracellular space]. Transport of (24S)-24-Hydroxycholesterol, Extracellular Space, within Lipoproteins, no gene assigned.
- 27-Hydroxycholesterol [cytosol] → 27-Hydroxycholesterol [extracellular space]. Transport of 26-Hydroxycholesterol, Extracellular Space, within Lipoproteins, no gene assigned.
- 25-Hydroxycholesterol [cytosol] → 25-Hydroxycholesterol [extracellular space]. Transport of 25-Hydroxycholesterol, Extracellular Space, within Lipoproteins, no gene assigned.
- Desmosterol; 3beta-cholesta-5,24-dien-3-ol [cytosol] → Desmosterol; 3beta-cholesta-5,24-dien-3-ol [extracellular space]. Transport of Desmosterol, Extracellular Space, within Lipoproteins, no gene assigned.
- Cholesterol sulfate [cytosol] → Cholesterol sulfate [extracellular space]. Transport of Cholesterol Sulfate, Extracellular Space, within Lipoproteins, no gene assigned.
- 3,5-Diiodo-L-tyrosine [cytosol] + Sodium [extracellular space] ⇌ 3,5-Diiodo-L-tyrosine [extracellular space] + Sodium [cytosol]. Transport of 3, 5-Diiodo-L-Tyrosine, no gene assigned.
- 2,5-dihydroxybenzoate [cytosol] ⇌ 2,5-dihydroxybenzoate [extracellular space]. 2, 5-Dihydroxybenzoate Diffusion, Cytosol, no gene assigned.
- ATP [cytosol] + Gamma-L-Glutamyl-L-cysteine [cytosol] + H2O [cytosol] → ADP [cytosol] + Gamma-L-Glutamyl-L-cysteine [extracellular space] + H+ [cytosol] + Phosphate [cytosol]. Transport (ATP-Dependent) into Extracellular Space, no gene assigned.
- 6hoxmelatn c [cytosol] → 6hoxmelatn c [extracellular space]. 6-Hydroxymelatonin Diffusion, Cytosol, no gene assigned.
- Picolinic acid; pyridine-2-carboxylic acid [cytosol] ⇌ Picolinic acid; pyridine-2-carboxylic acid [extracellular space]. Assumed Passive Diffusion into Extracellular Space, no gene assigned.
- Uroporphyrin I [cytosol] ⇌ Uroporphyrin I [extracellular space]. Assumed Passive Diffusion into Extracellular Space, no gene assigned.
- S-Adenosylmethioninamine [cytosol] ⇌ S-Adenosylmethioninamine [extracellular space]. Assumed Passive Diffusion into Extracellular Space, no gene assigned.
- D-Xylulose [cytosol] ⇌ D-Xylulose [extracellular space]. Assumed Passive Diffusion into Extracellular Space, no gene assigned.
- Malonic dialdehyde [cytosol] ⇌ Malonic dialdehyde [extracellular space]. Assumed Passive Diffusion into Extracellular Space, no gene assigned.
- Imidazole-4-acetate [extracellular space] ⇌ Imidazole-4-acetate [cytosol]. Assumed Passive Diffusion into Extracellular Space, no gene assigned.
- Selenomethionine [extracellular space] ⇌ Selenomethionine [cytosol]. Assumed Passive Diffusion into Extracellular Space, no gene assigned.
- 2-Arachidonoylglycerol [cytosol] ⇌ 2-Arachidonoylglycerol [extracellular space]. Assumed Passive Diffusion into Extracellular Space, no gene assigned.
- D-Arginine [extracellular space] ⇌ D-Arginine [cytosol]. Transport of D-Arginine, Extracellular, no gene assigned.
- ATP [cytosol] + Dopamine-4-O-Glucuronide [cytosol] + H2O [cytosol] → ADP [cytosol] + Dopamine-4-O-Glucuronide [extracellular space] + H+ [cytosol] + Phosphate [cytosol]. Dopamine 4-O-Glucuronide Transport, no gene assigned.
- 4-S-Glutathionyl-5,6-Dihydroxyindoline [cytosol] + ATP [cytosol] + H2O [cytosol] → 4-S-Glutathionyl-5,6-Dihydroxyindoline [extracellular space] + ADP [cytosol] + H+ [cytosol] + Phosphate [cytosol]. Transport of 4-S-Glutathionyl-5, 6-Dihydroxyindoline, no gene assigned.
- 1,2-dehydrosalsolinol [cytosol] ⇌ 1,2-dehydrosalsolinol [extracellular space]. Transport of 6, 7-Dihydroxy-1, 2, 3, 4-Tetrahydroisoquinoline, no gene assigned.
- GA1 (homo sapiens) [extracellular space] → GA1 (homo sapiens) [compartment l]. Ganglioside Ga1 (Asialo Gm1) Endocytosis, no gene assigned.
- GD3 (homo sapiens) [extracellular space] → GD3 (homo sapiens) [Golgi apparatus]. Ganglioside Gd3 Endocytosis, no gene assigned.
- Ganglioside GM1 (homo sapiens) [extracellular space] → Ganglioside GM1 (homo sapiens) [Golgi apparatus]. Ganglioside Gm1 Endocytosis, no gene assigned.
- Ganglioside GM1 (homo sapiens) [extracellular space] → Ganglioside GM1 (homo sapiens) [compartment l]. Ganglioside Gm1 Endocytosis, no gene assigned.
- Ganglioside GM2 (homo sapiens) [extracellular space] → Ganglioside GM2 (homo sapiens) [Golgi apparatus]. Ganglioside Gm2 Endocytosis, no gene assigned.
- Sphingomyelin (homo sapiens) [Golgi apparatus] → Sphingomyelin (homo sapiens) [extracellular space]. Vesicle Transport of Sphingomyelin from Golgi to Extracellular, no gene assigned.
- 3,4-Dihydroxyphenylethanol [extracellular space] ⇌ 3,4-Dihydroxyphenylethanol [cytosol]. Transport of 3, 4-Dihydroxyphenylethanol via Passive Diffusion, no gene assigned.
- Cholesterol ester (from FULLR2) [extracellular space] → Cholesterol ester (from FULLR2) [compartment l]. HMR 0019, no gene assigned.
- Nonanoate [extracellular space] ⇌ Nonanoate [cytosol]. HMR 0176, no gene assigned.
- Undecylic Acid [extracellular space] ⇌ Undecylic Acid [cytosol]. HMR 0183, no gene assigned.
- ATP [cytosol] + Behenate, Docosanoate [cytosol] + H2O [cytosol] → ADP [cytosol] + Behenate, Docosanoate [extracellular space] + H+ [cytosol] + Phosphate [cytosol]. HMR 0317, no gene assigned.
- Deoxyadenosine [extracellular space] + 2 Sodium [extracellular space] → Deoxyadenosine [cytosol] + 2 Sodium [cytosol]. HMR 6363, no gene assigned.
- Deoxycytidine [extracellular space] + 2 Sodium [extracellular space] → Deoxycytidine [cytosol] + 2 Sodium [cytosol]. HMR 6364, no gene assigned.
- Deoxycytidine [extracellular space] ⇌ Deoxycytidine [cytosol]. Deoxycytidine transport via diffusion, no gene assigned.
- Peptidyl-L-lysine [cytosol] ⇌ Peptidyl-L-lysine [extracellular space]. HMR 8023, no gene assigned.
- Hnifedipine c [cytosol] ⇌ Hnifedipine c [extracellular space]. HMR 8056, no gene assigned.
- Estriol c [cytosol] ⇌ Estriol c [extracellular space]. HMR 9176, no gene assigned.
- Adenosine-5'-Diphosphate-D-Mannose [cytosol] ⇌ Adenosine-5'-Diphosphate-D-Mannose [extracellular space]. HMR 9184, no gene assigned.
- D-Ribulose [cytosol] ⇌ D-Ribulose [extracellular space]. HMR 9185, no gene assigned.
- Hyodesoxycholic Acid [cytosol] ⇌ Hyodesoxycholic Acid [extracellular space]. HMR 9188, no gene assigned.
- 2-[(4R)-4-[(1S,2S,5R,7R,10R,11S,14R,15R)-2,15-dimethyl-5-(sulfonatooxy)tetracyclo[8.7.0.0^{2,7}.0^{11,15}]heptadecan-14-yl]pentanamido]ethane-1-sulfonate [extracellular space] + Sodium [extracellular space] → 2-[(4R)-4-[(1S,2S,5R,7R,10R,11S,14R,15R)-2,15-dimethyl-5-(sulfonatooxy)tetracyclo[8.7.0.0^{2,7}.0^{11,15}]heptadecan-14-yl]pentanamido]ethane-1-sulfonate [cytosol] + Sodium [cytosol]. HMR 9621, no gene assigned.
- 4-Aminobutanal [cytosol] ⇌ 4-Aminobutanal [extracellular space]. HMR 9638, no gene assigned.
- Alloxan [cytosol] ⇌ Alloxan [extracellular space]. HMR 9639, no gene assigned.
- V3(Neuac)2-Gb5Cer ((Gal)3 (GalNAc)1 (Glc)1 (Neu5Ac)2 (Cer)1) [cytosol] ⇌ V3(Neuac)2-Gb5Cer ((Gal)3 (GalNAc)1 (Glc)1 (Neu5Ac)2 (Cer)1) [extracellular space]. HMR 9647, no gene assigned.
- 2-keto-3-deoxy-D-glycero-D-galactononic acid [cytosol] ⇌ 2-keto-3-deoxy-D-glycero-D-galactononic acid [extracellular space]. HMR 9657, no gene assigned.
- Core5 g [cytosol] ⇌ Core5 g [extracellular space]. HMR 9660, no gene assigned.
- Core7 g [cytosol] ⇌ Core7 g [extracellular space]. HMR 9661, no gene assigned.
- Core8 g [cytosol] ⇌ Core8 g [extracellular space]. HMR 9662, no gene assigned.
- Cholic acid-24glucuronide, CA-24G [cytosol] ⇌ Cholic acid-24glucuronide, CA-24G [endoplasmic reticulum]. Glucuronidated Compound Transport (CA-24G), no gene assigned.
- ATP [cytosol] + Chenodeoxycholic acid-24glucuronide, CDCA-24G [cytosol] + H2O [cytosol] → ADP [cytosol] + Chenodeoxycholic acid-24glucuronide, CDCA-24G [extracellular space] + H+ [cytosol] + Phosphate [cytosol]. Glucuronidated bile acid excretion (CDCA-24G), no gene assigned.
- Chenodeoxycholic acid-3glucuronide, CDCA-3G [cytosol] ⇌ Chenodeoxycholic acid-3glucuronide, CDCA-3G [endoplasmic reticulum]. Glucuronidated Compound Transport (CDCA-3G), no gene assigned.
- ATP [cytosol] + Deoxycholic acid-3glucuronide, CDA-3G [cytosol] + H2O [cytosol] → ADP [cytosol] + Deoxycholic acid-3glucuronide, CDA-3G [extracellular space] + H+ [cytosol] + Phosphate [cytosol]. Glucuronidated bile acid excretion (DCA-3G), no gene assigned.
- ATP [cytosol] + H2O [cytosol] + Hyocholic acid-24glucuronide, HCA-24G [cytosol] → ADP [cytosol] + H+ [cytosol] + Hyocholic acid-24glucuronide, HCA-24G [extracellular space] + Phosphate [cytosol]. Glucuronidated bile acid excretion (HCA-24G), no gene assigned.
- Hyocholic acid-24glucuronide, HCA-24G [cytosol] ⇌ Hyocholic acid-24glucuronide, HCA-24G [endoplasmic reticulum]. Glucuronidated Compound Transport (HCA-24G), no gene assigned.
- ATP [cytosol] + H2O [cytosol] + Hyodeoxycholic acid-24glucuronide, HDCA-24G [cytosol] → ADP [cytosol] + H+ [cytosol] + Hyodeoxycholic acid-24glucuronide, HDCA-24G [extracellular space] + Phosphate [cytosol]. Glucuronidated bile acid excretion (HDCA-24G), no gene assigned.
- ATP [cytosol] + H2O [cytosol] + Hyodeoxycholic acid-6glucuronide, HDCA-6G [cytosol] → ADP [cytosol] + H+ [cytosol] + Hyodeoxycholic acid-6glucuronide, HDCA-6G [extracellular space] + Phosphate [cytosol]. Glucuronidated bile acid excretion (HDCA-6G), no gene assigned.
- ATP [cytosol] + H2O [cytosol] + Lithocholic acid-24glucuronide, CDCA-24G [cytosol] → ADP [cytosol] + H+ [cytosol] + Lithocholic acid-24glucuronide, CDCA-24G [extracellular space] + Phosphate [cytosol]. Glucuronidated bile acid excretion (LCA-24G), no gene assigned.
- ATP [cytosol] + H2O [cytosol] + Lithocholic acid-3glucuronide, CDCA-3G [cytosol] → ADP [cytosol] + H+ [cytosol] + Lithocholic acid-3glucuronide, CDCA-3G [extracellular space] + Phosphate [cytosol]. Glucuronidated bile acid excretion (LCA-3G), no gene assigned.
- 1-alpha,25-Dihydroxyvitamin D2 [cytosol] ⇌ 1-alpha,25-Dihydroxyvitamin D2 [extracellular space]. 1A25HVITD2t, no gene assigned.
- B DASH D DASH glucose c [extracellular space] → B DASH D DASH glucose c [cytosol]. Glucosetransport(uniport), no gene assigned.
- A DASH D DASH glucose c [extracellular space] → A DASH D DASH glucose c [cytosol]. Glucosetransport(uniport), no gene assigned.
- 2 methyl 1 butanol [cytosol] ⇌ 2 methyl 1 butanol [extracellular space]. 2 methyl 1 butanol transport  extracellular, no gene assigned.
- 2 methylpropanal [cytosol] ⇌ 2 methylpropanal [extracellular space]. 2 methylpropanal transport  extracellular, no gene assigned.
- (S)-3-Methyl-2-oxopentanoate [extracellular space] ⇌ (S)-3-Methyl-2-oxopentanoate [cytosol]. 3mop reversible trasport, no gene assigned.
- 8-Amino-7-oxononanoate [extracellular space] + H+ [extracellular space] ⇌ 8-Amino-7-oxononanoate [cytosol] + H+ [cytosol]. 8 Amino 7 oxononanoate reversible transport via proton symport, no gene assigned.
- L Arabinitol [cytosol] → L Arabinitol [extracellular space]. L arabinitol transport via passive diffusion, no gene assigned.
- Acetic ester [cytosol] → Acetic ester [extracellular space]. Acetic ester transport  extracellular, no gene assigned.
- Allantoin [extracellular space] ⇌ Allantoin [cytosol]. Allantoin irreversible uniport, no gene assigned.
- ATP [cytosol] + H2O [cytosol] → ADP [cytosol] + H+ [extracellular space] + Phosphate [cytosol]. ATPase  cytosolic (EC 3.6.1.15, 3.6.1.3, 3.6.1.5), no gene assigned.
- CO2 [extracellular space] ⇌ CO2 [cytosol]. CO2 transporter via diffusion, no gene assigned.
- 7,8-Diaminononanoate [extracellular space] + H+ [extracellular space] ⇌ 7,8-Diaminononanoate [cytosol] + H+ [cytosol]. 7 8 Diaminononanoate reversible transport via proton symport, no gene assigned.
- Deoxycytidine [extracellular space] + H+ [extracellular space] → Deoxycytidine [cytosol] + H+ [cytosol]. Deoxycytidine transport in via proton symport, no gene assigned.
- Deoxyuridine [extracellular space] + H+ [extracellular space] → Deoxyuridine [cytosol] + H+ [cytosol]. Deoxyuridine transport in via proton symport, no gene assigned.
- H+ [extracellular space] + D-Lactate [extracellular space] ⇌ H+ [cytosol] + D-Lactate [cytosol]. D lactate transport via proton symport, no gene assigned.
- Ethanolamine [extracellular space] ⇌ Ethanolamine [cytosol]. Ethanolamine transport via diffusion  extracellular, no gene assigned.
- Ethanol [extracellular space] ⇌ Ethanol [cytosol]. Ethanol reversible transport, no gene assigned.
- Ethanol [extracellular space] + H+ [extracellular space] ⇌ Ethanol [cytosol] + H+ [cytosol]. Ethanol reversible transport via proton symport, no gene assigned.
- Fe2+ [extracellular space] → Fe2+ [cytosol]. Iron  II  transport, no gene assigned.
- Fecosterol [extracellular space] ⇌ Fecosterol [cytosol]. Fecosterol reversible transport, no gene assigned.
- D-Fructose [extracellular space] + H+ [extracellular space] → D-Fructose [cytosol] + H+ [cytosol]. D fructose transport in via proton symport, no gene assigned.
- Sn-Glycero-3-phosphocholine [extracellular space] ⇌ Sn-Glycero-3-phosphocholine [cytosol]. Glycero 3 phosphocholine transport  extracellular to cytosol, no gene assigned.
- Glyoxylate [cytosol] ⇌ Glyoxylate [extracellular space]. Glyoxylate transport, no gene assigned.
- Isoamyl acetate [cytosol] → Isoamyl acetate [extracellular space]. Isoamyl acetate transport  extracellular, no gene assigned.
- Isoamyl alcohol [cytosol] ⇌ Isoamyl alcohol [extracellular space]. Isoamyl alcohol transport  extracellular, no gene assigned.
- Isobutyl acetate [cytosol] → Isobutyl acetate [extracellular space]. Isobutyl acetate transport  extracellular, no gene assigned.
- Isobutyl alcohol [cytosol] ⇌ Isobutyl alcohol [extracellular space]. Isobutyl alcohol transport  extracellular, no gene assigned.
- Lanosterol [extracellular space] ⇌ Lanosterol [cytosol]. Lanosterol reversible transport, no gene assigned.
- Nicotinamide adenine dinucleotide phosphate [cytosol] ⇌ Nicotinamide adenine dinucleotide phosphate [extracellular space]. NADP transporter, no gene assigned.
- N N bisformyl dityrosine [cytosol] → N N bisformyl dityrosine [extracellular space]. N N bisformyl dityrosine transport  extracellular, no gene assigned.
- Ammonium [extracellular space] ⇌ Ammonium [cytosol]. Ammonia reversible transport, no gene assigned.
- Ammonium [cytosol] → Ammonium [extracellular space]. Ammonia transport  efflux  cytosol to extracellular, no gene assigned.
- H+ [extracellular space] + NMN [extracellular space] → H+ [cytosol] + NMN [cytosol]. Nmntp, no gene assigned.
- Octadecadienoate n C182 [extracellular space] → Octadecadienoate n C182 [cytosol]. Octadecynoate  n C182  transport in via uniport, no gene assigned.
- Phenylacetaldehyde [cytosol] ⇌ Phenylacetaldehyde [extracellular space]. Phenylacetaldehyde transport  extracellular, no gene assigned.
- H+ [extracellular space] + Peptide [extracellular space] → H+ [cytosol] + Peptide [cytosol]. Peptide transport in via proton symport, no gene assigned.
- Phenethyl acetate [cytosol] → Phenethyl acetate [extracellular space]. Phenethyl acetate transport  extracellular, no gene assigned.
- L Sorbitol [extracellular space] ⇌ L Sorbitol [cytosol]. L sorbitol transport via passive diffusion, no gene assigned.
- H+ [extracellular space] + Sucrose [extracellular space] → H+ [cytosol] + Sucrose [cytosol]. Sucrose transport in via proton symport, no gene assigned.
- Xanthine [extracellular space] ⇌ Xanthine [cytosol]. Xanthine reversible transport, no gene assigned.
- Xylitol [extracellular space] ⇌ Xylitol [cytosol]. Xylitol transport via passive diffusion, no gene assigned.
- D-Xylose [extracellular space] ⇌ D-Xylose [cytosol]. D xylose reversible transport, no gene assigned.
- Cytidine [extracellular space] + Sodium [extracellular space] → Cytidine [cytosol] + Sodium [cytosol]. Cytidine transport in via sodium symport, no gene assigned.
- D-Glyceraldehyde [extracellular space] ⇌ D-Glyceraldehyde [cytosol]. Glyceraldehyde facilitated diffusion, no gene assigned.
- D-Glyceraldehyde [extracellular space] + Sodium [extracellular space] ⇌ D-Glyceraldehyde [cytosol] + Sodium [cytosol]. Transport of Glyceraldehyde, no gene assigned.
- Sodium [extracellular space] + Thymidine [extracellular space] → Sodium [cytosol] + Thymidine [cytosol]. Thymidine transport in via sodium symport, no gene assigned.
- Nitric oxide [extracellular space] ⇌ Nitric oxide [cytosol]. NO transport (diffusion), no gene assigned.
- H+ [extracellular space] + Orotate [extracellular space] → H+ [cytosol] + Orotate [cytosol]. Orotic acid transport inout via proton symporter, no gene assigned.
- Carbon monoxide [cytosol] ⇌ Carbon monoxide [extracellular space]. CO transporter via diffusion, no gene assigned.
- ATP [cytosol] + Cob(I)alamin [extracellular space] + H2O [cytosol] → ADP [cytosol] + Cob(I)alamin [cytosol] + H+ [cytosol] + Phosphate [cytosol]. Cob(1)alamin transport via ABC system (EC 3.6.3.33), no gene assigned.
- Meso-2,6-Diaminoheptanedioate [extracellular space] + ATP [cytosol] + H2O [cytosol] → Meso-2,6-Diaminoheptanedioate [cytosol] + ADP [cytosol] + H+ [cytosol] + Phosphate [cytosol]. M-diaminopimelic acid ABC transport, no gene assigned.
- D-Fructose [extracellular space] + Phosphoenolpyruvate [cytosol] → D-Fructose 6-phosphate [cytosol] + Pyruvate [cytosol]. Fructose transport via PEP:Pyr PTS (f6p generating), no gene assigned.
- Fumarate [extracellular space] + 2 H+ [extracellular space] → Fumarate [cytosol] + 2 H+ [cytosol]. Fumarate transport via proton symport (2 H), no gene assigned.
- H+ [extracellular space] + L-Idonate [extracellular space] ⇌ H+ [cytosol] + L-Idonate [cytosol]. L-idonate transport via proton symport, reversible (EC 3.6.3), no gene assigned.
- H+ [extracellular space] + Indole [extracellular space] ⇌ H+ [cytosol] + Indole [cytosol]. Indole transport via proton symport, reversible, no gene assigned.
- ATP [cytosol] + H2O [cytosol] + Maltopentaose [extracellular space] → ADP [cytosol] + H+ [cytosol] + Maltopentaose [cytosol] + Phosphate [cytosol]. Maltopentaose transport via ABC system, no gene assigned.
- ATP [cytosol] + H2O [cytosol] + Maltotetraose [extracellular space] → ADP [cytosol] + H+ [cytosol] + Maltotetraose [cytosol] + Phosphate [cytosol]. Maltotetraose transport via ABC system (EC 3.6.3), no gene assigned.
- Maltotetraose [extracellular space] ⇌ Maltotetraose [cytosol]. Transport of Maltotetraose, Reversible, no gene assigned.
- 3 H+ [extracellular space] + L-Malate [extracellular space] → 3 H+ [cytosol] + L-Malate [cytosol]. Malate transport via proton symport (3 H), no gene assigned.
- 24R,25-Dihyoxyvitamin D2 [cytosol] → 24R,25-Dihyoxyvitamin D2 [extracellular space]. 24,25-Dihydroxyvitamin D2 transport from cytoplasm, no gene assigned.
- 24R,25-Dihydroxyvitamin D3 [cytosol] → 24R,25-Dihydroxyvitamin D3 [extracellular space]. 24,25-Dihydroxyvitamin D3 transport from cytoplasm, no gene assigned.
- 2,4 dihydroxy nitrophenol [extracellular space] ⇌ 2,4 dihydroxy nitrophenol [cytosol]. Xenobiotic transport, no gene assigned.
- 2-Methylcitrate [cytosol] ⇌ 2-Methylcitrate [extracellular space]. 2-methylcitrate transport via diffusion, no gene assigned.
- 3,4-Dihydroxyphenylethyleneglycol [cytosol] ⇌ 3,4-Dihydroxyphenylethyleneglycol [extracellular space]. 3,4-Dihydroxyphenylethyleneglycol transport (diffusion), no gene assigned.
- 4-Methylpentanal [cytosol] ⇌ 4-Methylpentanal [extracellular space]. 4-methylpentanal transport, no gene assigned.
- 4mtolbutamide c [extracellular space] ⇌ 4mtolbutamide c [cytosol]. Xenobiotic transport, no gene assigned.
- 4-Nitrophenyl sulfate [extracellular space] ⇌ 4-Nitrophenyl sulfate [cytosol]. Xenobiotic transport, no gene assigned.
- 4-Pyridoxate [cytosol] + ATP [cytosol] + H2O [cytosol] → 4-Pyridoxate [extracellular space] + ADP [cytosol] + H+ [cytosol] + Phosphate [cytosol]. 4-Pyridoxal secretion, no gene assigned.
- 5alpha-Dihydrotestosterone [extracellular space] ⇌ 5alpha-Dihydrotestosterone [cytosol]. 5 alpha dihydrotesterone transport, no gene assigned.
- Acetyl-CoA [cytosol] ⇌ Acetyl-CoA [Golgi apparatus]. Acetyl-coa transport, no gene assigned.
- Type IIIA glycolipid [extracellular space] ⇌ Type IIIA glycolipid [cytosol]. Blood group intracellular transport, no gene assigned.
- Sialyl (1,3) sialyl (2,6) galactosylgloboside (homo sapiens) [cytosol] ⇌ Sialyl (1,3) sialyl (2,6) galactosylgloboside (homo sapiens) [extracellular space]. ACN13ACNGALGBSIDEte, no gene assigned.
- Sialyl (2,3) sialyl (2,6) galactosylgloboside (homo sapiens) [cytosol] ⇌ Sialyl (2,3) sialyl (2,6) galactosylgloboside (homo sapiens) [extracellular space]. ACN23ACNGALGBSIDEte, no gene assigned.
- 3',8'-LD1 [extracellular space] ⇌ 3',8'-LD1 [cytosol]. Blood group intracellular transport, no gene assigned.
- VI3NeuAc-nLc6Cer [extracellular space] ⇌ VI3NeuAc-nLc6Cer [cytosol]. Blood group intracellular transport, no gene assigned.
- Adenosine [extracellular space] ⇌ Adenosine [cytosol]. Adenosine facilated transport in cytosol, no gene assigned.
- Adenosine [extracellular space] + Sodium [extracellular space] → Adenosine [cytosol] + Sodium [cytosol]. Adenosine transport (Na/Adn cotransport), no gene assigned.
- Adenosine [extracellular space] + 2 Sodium [extracellular space] → Adenosine [cytosol] + 2 Sodium [cytosol]. Adenosine transport (1:2 Na/Adn cotransport), no gene assigned.
- Aldstrn c [cytosol] ⇌ Aldstrn c [extracellular space]. Aldosterone transport, no gene assigned.
- Andrstrn c [extracellular space] ⇌ Andrstrn c [cytosol]. Androsterone transport, no gene assigned.
- Alpha-Pinene-oxide [extracellular space] ⇌ Alpha-Pinene-oxide [cytosol]. Xenobiotic transport, no gene assigned.
- (+)-alpha-Pinene [extracellular space] ⇌ (+)-alpha-Pinene [cytosol]. Xenobiotic transport, no gene assigned.
- Aquacob(III)alamin [extracellular space] → Aquacob(III)alamin [cytosol]. Aquacob(III)alamin uptake, no gene assigned.
- Alpha-Tocotrienol [extracellular space] → Alpha-Tocotrienol [cytosol]. Alpha-tocotrienol (Vit. E) transport, no gene assigned.
- ATP [cytosol] + Biotin [extracellular space] + H2O [cytosol] + 2 Sodium [extracellular space] → ADP [cytosol] + Biotin [cytosol] + H+ [cytosol] + 2 Sodium [cytosol] + Phosphate [cytosol]. Biotin transport via sodium symport, no gene assigned.
- Biotin [extracellular space] + H+ [cytosol] → Biotin [cytosol] + H+ [extracellular space]. Biotin uptake (antiport), no gene assigned.
- Beta-Tocopherol [extracellular space] → Beta-Tocopherol [cytosol]. Beta-Tocopherol (Vit. E) transport, no gene assigned.
- (-)-trans-carveol [extracellular space] ⇌ (-)-trans-carveol [cytosol]. Xenobiotic transport, no gene assigned.
- ATP [cytosol] + Chsterol c [cytosol] + H2O [cytosol] → ADP [cytosol] + Chsterol c [extracellular space] + H+ [cytosol] + Phosphate [cytosol]. Cholesterol efflux (ATP depedent), no gene assigned.
- Crtsl c [extracellular space] ⇌ Crtsl c [cytosol]. Cortisol transport, no gene assigned.
- Cytosine [extracellular space] ⇌ Cytosine [cytosol]. Cytosine transport via facilated diffusion, no gene assigned.
- Chondroitin sulfate B / dermatan sulfate (IdoA2S-GalNAc4S) proteoglycan [Golgi apparatus] → Chondroitin sulfate B / dermatan sulfate (IdoA2S-GalNAc4S) proteoglycan [extracellular space]. Chondroitin sulfate B transport, golgi to extracellular, no gene assigned.
- Chondroitin sulfate C (GalNAc6S-GlcA) proteoglycan [Golgi apparatus] → Chondroitin sulfate C (GalNAc6S-GlcA) proteoglycan [extracellular space]. Chondroitin sulfate C transport, golgi to extracellular, no gene assigned.
- Chondroitin sulfate D (GlcNAc6S-GlcA2S) proteoglycan [Golgi apparatus] → Chondroitin sulfate D (GlcNAc6S-GlcA2S) proteoglycan [extracellular space]. Chondroitin sulfate D transport, golgi to extracellular, no gene assigned.
- Chondroitin sulfate E (GalNAc4,6diS-GlcA) proteoglycan [Golgi apparatus] → Chondroitin sulfate E (GalNAc4,6diS-GlcA) proteoglycan [extracellular space]. Chondroitin sulfate E transport, golgi to extracellular, no gene assigned.
- D-3-Amino-isobutanoate [cytosol] → D-3-Amino-isobutanoate [extracellular space]. D-3-amino-isobutyrate transport, no gene assigned.
- Diacylglycerol (homo sapiens) [extracellular space] ⇌ Diacylglycerol (homo sapiens) [cytosol]. Diacylglycerol Transport, no gene assigned.
- Dmantipyrine c [extracellular space] ⇌ Dmantipyrine c [cytosol]. Xenobiotic transport, no gene assigned.
- 2,6 dimethylheptanoyl carnitine [cytosol] ⇌ 2,6 dimethylheptanoyl carnitine [extracellular space]. 2,6 dimethylheptanoyl carnitine transport, no gene assigned.
- Hydroxylated ebastine [extracellular space] ⇌ Hydroxylated ebastine [cytosol]. Xenobiotic transport, no gene assigned.
- ATP [cytosol] + 16-Glucuronide-estriol [cytosol] + H2O [cytosol] → ADP [cytosol] + 16-Glucuronide-estriol [extracellular space] + H+ [cytosol] + Phosphate [cytosol]. Glucuronidated compound transport, no gene assigned.
- ATP [cytosol] + Estrone 3-glucosiduronic acid [cytosol] + H2O [cytosol] → ADP [cytosol] + Estrone 3-glucosiduronic acid [extracellular space] + H+ [cytosol] + Phosphate [cytosol]. ABC transporter, no gene assigned.
- IV3-a-NeuAc,III3-a-Fuc-nLc4Cer [extracellular space] ⇌ IV3-a-NeuAc,III3-a-Fuc-nLc4Cer [cytosol]. Blood group intracellular transport, no gene assigned.
- IV3-a-Neu5Ac,III4-a-Fuc-Lc4Cer [extracellular space] ⇌ IV3-a-Neu5Ac,III4-a-Fuc-Lc4Cer [cytosol]. Blood group intracellular transport, no gene assigned.
- Ley glycolipid [extracellular space] ⇌ Ley glycolipid [cytosol]. Blood group intracellular transport, no gene assigned.
- (Gal)4 (Glc)1 (GlcNAc)3 (LFuc)3 (Cer)1 [extracellular space] ⇌ (Gal)4 (Glc)1 (GlcNAc)3 (LFuc)3 (Cer)1 [cytosol]. Blood group intracellular transport, no gene assigned.
- Leb glycolipid [extracellular space] ⇌ Leb glycolipid [cytosol]. Blood group intracellular transport, no gene assigned.
- Lacto-N-fucopentaosyl III ceramide [extracellular space] ⇌ Lacto-N-fucopentaosyl III ceramide [cytosol]. Blood group intracellular transport, no gene assigned.
- (Gal)3 (Glc)1 (GlcNAc)1 (LFuc)2 (Cer)1 [extracellular space] ⇌ (Gal)3 (Glc)1 (GlcNAc)1 (LFuc)2 (Cer)1 [cytosol]. Blood group intracellular transport, no gene assigned.
- Fucosyl galactosylgloboside (homo sapiens) [cytosol] ⇌ Fucosyl galactosylgloboside (homo sapiens) [extracellular space]. Transport of Fucosyl Galactosylgloboside, no gene assigned.
- (Gal)3 (Glc)1 (GlcNAc)1 (LFuc)1 (Cer)1 [extracellular space] ⇌ (Gal)3 (Glc)1 (GlcNAc)1 (LFuc)1 (Cer)1 [cytosol]. Blood group intracellular transport, no gene assigned.
- (Gal)6 (Glc)1 (GlcNAc)3 (LFuc)2 (Cer)1 [extracellular space] ⇌ (Gal)6 (Glc)1 (GlcNAc)3 (LFuc)2 (Cer)1 [cytosol]. Blood group intracellular transport, no gene assigned.
- Gal-Gal-Gal-Gal-Gal-Glc-Cer (homo sapiens) [cytosol] ⇌ Gal-Gal-Gal-Gal-Gal-Glc-Cer (homo sapiens) [extracellular space]. Transport of Gal-Gal-Gal-Gal-Gal-Glc-Cer, no gene assigned.
- GD1beta (homo sapiens) [cytosol] ⇌ GD1beta (homo sapiens) [extracellular space]. Gd1b2 hs transport, no gene assigned.
- GD1c (homo sapiens) [cytosol] ⇌ GD1c (homo sapiens) [extracellular space]. Gd1c hs  transport, no gene assigned.
- GP1c alpha (homo sapiens) [cytosol] ⇌ GP1c alpha (homo sapiens) [extracellular space]. Gp1calpha hs transport, no gene assigned.
- GQ1balpha (homo sapiens) [cytosol] ⇌ GQ1balpha (homo sapiens) [extracellular space]. Gq1balpha hs transport, no gene assigned.
- GQ1b (homo sapiens) [cytosol] ⇌ GQ1b (homo sapiens) [extracellular space]. Gq1b hs transport, no gene assigned.
- Guanosine [extracellular space] + Sodium [extracellular space] → Guanosine [cytosol] + Sodium [cytosol]. Guanosine transport in via sodium symport, no gene assigned.
- Umbelliferone; 7-Hydroxy-2H-1-Benzopyran-2-one [extracellular space] ⇌ Umbelliferone; 7-Hydroxy-2H-1-Benzopyran-2-one [cytosol]. Xenobiotic transport, no gene assigned.
- 4,17 dihydroxy estradiol [cytosol] ⇌ 4,17 dihydroxy estradiol [extracellular space]. Hydroxylated estrogen derivative transport, no gene assigned.
- Heparan sulfate proteoglycan [Golgi apparatus] → Heparan sulfate proteoglycan [extracellular space]. Heparan sulfate transport, golgi to extracellular, no gene assigned.
- Inosine [extracellular space] + 2 Sodium [extracellular space] → Inosine [cytosol] + 2 Sodium [cytosol]. Inosine transport in via sodium (1:2) symport, no gene assigned.
- Keratan sulfate II (core 2-linked) [Golgi apparatus] → Keratan sulfate II (core 2-linked) [extracellular space]. Keratan sulfate II (core2) transport, golgi to extracellular, no gene assigned.
- Keratan sulfate I [Golgi apparatus] → Keratan sulfate I [extracellular space]. Keratan sulfate I transport, golgi to extracellular, no gene assigned.
- Lactose [Golgi apparatus] → Lactose [extracellular space]. Lactose transport from Golgi to extracellular (via vesicle), no gene assigned.
- H+ [extracellular space] + Lactose [extracellular space] ⇌ H+ [cytosol] + Lactose [cytosol]. Lactose transport via proton symport, no gene assigned.
- Leukotriene B4(1-) [extracellular space] ⇌ Leukotriene B4(1-) [cytosol]. Leukotriene B4 transmembrane (homo sapiens) transport, no gene assigned.
- Leukotriene E4 cytosol [extracellular space] ⇌ Leukotriene E4 cytosol [cytosol]. Leukotriene E4 transport, no gene assigned.
- Limnen c [extracellular space] ⇌ Limnen c [cytosol]. Xenobiotic transport, no gene assigned.
- ATP [cytosol] + H2O [cytosol] + Lipoate [extracellular space] + 2 Sodium [extracellular space] → ADP [cytosol] + H+ [cytosol] + Lipoate [cytosol] + 2 Sodium [cytosol] + Phosphate [cytosol]. Lipoate transport via sodium symport, no gene assigned.
- Monoacylglycerol 2 (homo sapiens) [extracellular space] ⇌ Monoacylglycerol 2 (homo sapiens) [cytosol]. Monoacylglycerol 2 Transport, no gene assigned.
- 3-mercaptolactate-cysteine disulfide [cytosol] → 3-mercaptolactate-cysteine disulfide [extracellular space]. 3-mercaptolactate-cysteine disulfide transport, extracellular, no gene assigned.
- Methylglyoxal [cytosol] ⇌ Methylglyoxal [extracellular space]. Methylglyoxal transport (cytosol to extracellular), no gene assigned.
- Nifedipine c [extracellular space] ⇌ Nifedipine c [cytosol]. Xenobiotic transport, no gene assigned.
- Sulfate derivative of norepinephrine [cytosol] → Sulfate derivative of norepinephrine [extracellular space]. Norepinephrine sulfate transport (diffusion), no gene assigned.

Subsystem: Transport, extracellular